KBase model GCF_001941945.1: Reactions with no subsystem (part 1 of 2)
Organism: Roseomonas gilardii
218 reactions and 258 genes.

reaction | equation | compartment | EC | gene rule | PMID
rxn05250_c0: FACOAL160(ISO) | ATP + CoA + fa6 → PPi + AMP + fa6coa | cytosol | 6.2.1.3 | RGI145_RS20145 and RGI145_RS20070 and RGI145_RS16485 and RGI145_RS06510 and RGI145_RS00230 and RGI145_RS14535 and RGI145_RS00975 | -
rxn10219_c0: isohexadecanoyl-1-acylglycerol-3-phosphate O-acyltransferase | fa6coa + 1-isohexadecanoyl-sn-glycerol 3-phosphate → CoA + H+ + 1,2-diisohexadecanoyl-sn-glycerol 3-phosphate | cytosol | 2.3.1.51 | RGI145_RS15295 and RGI145_RS17855 | -
rxn10225_c0: isohexadecanoyl-phosphatidate cytidylyltransferase | CTP + 1,2-diisohexadecanoyl-sn-glycerol 3-phosphate ⇌ PPi + H+ + CDP-1,2-diisohexadecanoylglycerol | cytosol | 2.7.7.41 | RGI145_RS16670 and RGI145_RS10395 | -
rxn10231_c0: isohexadecanoyl-CDPdiacylglycerol-serine O-phosphatidyltransferase | L-Serine + CDP-1,2-diisohexadecanoylglycerol → CMP + 2 H+ + Diisohexadecanoylphosphatidylserine | cytosol | 2.7.8.8 | RGI145_RS04520 | -
rxn10237_c0: isohexadecanoyl-phosphatidylserine decarboxylase | 2 H+ + Diisohexadecanoylphosphatidylserine ⇌ CO2 + Diisohexadecanoylphosphatidylethanolamine | cytosol | 4.1.1.65 | RGI145_RS04515 | -
rxn10264_c0: isohexadecanoyl-CDPdiacylglycerol:sn-glycerol-3-phosphate 3-phosphatidyltransferase | Glycerol-3-phosphate + CDP-1,2-diisohexadecanoylglycerol ⇌ CMP + Diisohexadecanoylphosphatidylglycerophosphate | cytosol | 2.7.8.5 | RGI145_RS14180 | -
rxn10270_c0: isohexadecanoyl-Phosphatidylglycerophosphate phosphohydrolase | H2O + Diisohexadecanoylphosphatidylglycerophosphate → Phosphate + H+ + Diisohexadecanoylphosphatidylglycerol | cytosol | 3.1.3.27 | RGI145_RS09015 | -
rxn10342_c0: isohexadecanoyl-cardiolipin synthase | 2 Diisohexadecanoylphosphatidylglycerol ⇌ Glycerol + Isohexadecanoylcardiolipin (B. subtilis) | cytosol | - | RGI145_RS03110 | -
rxn10336_c0: stearoyl-cardiolipin synthase | 2 Phosphatidylglycerol dioctadecanoyl ⇌ Glycerol + Stearoylcardiolipin (B. subtilis) | cytosol | - | RGI145_RS03110 | -
rxn10337_c0: isoheptadecanoyl-cardiolipin synthase | 2 Diisoheptadecanoylphosphatidylglycerol ⇌ Glycerol + Isoheptadecanoylcardiolipin (B. subtilis) | cytosol | - | RGI145_RS03110 | -
rxn10338_c0: anteisoheptadecanoyl-cardiolipin synthase | 2 Dianteisoheptadecanoylphosphatidylglycerol ⇌ Glycerol + Anteisoheptadecanoylcardiolipin (B. subtilis) | cytosol | - | RGI145_RS03110 | -
rxn10335_c0: myristoyl-cardiolipin synthase | 2 Phosphatidylglycerol ditetradecanoyl ⇌ Glycerol + Myristoylcardiolipin (B. subtilis) | cytosol | - | RGI145_RS03110 | -
rxn10340_c0: isopentadecanoyl-cardiolipin synthase | 2 Diisopentadecanoylphosphatidylglycerol ⇌ Glycerol + Isopentadecanoylcardiolipin (B. subtilis) | cytosol | - | RGI145_RS03110 | -
rxn10334_c0: palmitoyl-cardiolipin synthase | 2 Phosphatidylglycerol dihexadecanoyl ⇌ Glycerol + Palmitoylcardiolipin (B. subtilis) | cytosol | - | RGI145_RS03110 | -
rxn10339_c0: isotetradecanoyl-cardiolipin synthase | 2 Diisotetradecanoylphosphatidylglycerol ⇌ Glycerol + Isotetradecanoylcardiolipin (B. subtilis) | cytosol | - | RGI145_RS03110 | -
rxn10341_c0: anteisopentadecanoyl-cardiolipin synthase | 2 Dianteisopentadecanoylphosphatidylglycerol ⇌ Glycerol + Anteisopentadecanoylcardiolipin (B. subtilis) | cytosol | - | RGI145_RS03110 | -
bio1_biomass: GramNegativeBiomass auto biomass | 35.5403 H2O + 40.1102 ATP + 0.00309647 NAD + 0.00309647 NADP + 0.00309647 CoA + 0.00309647 FAD + 0.00309647 Pyridoxal phosphate + 0.00309647 S-Adenosyl-L-methionine + 0.219088 L-Glutamate + 0.00309647 Heme + 0.00309647 Mn2+ + 0.50987 Glycine + 0.00309647 Zn2+ + 0.427934 L-Alanine + 0.135407 GTP + 0.285438 L-Lysine + 0.200831 L-Aspartate + 0.00309647 GSH + 0.00309647 Sulfate + 0.246697 L-Arginine + 0.0841036 CTP + 0.219088 L-Glutamine + 0.179456 L-Serine + 0.00309647 TPP + 0.00309647 Cu2+ + 0.127801 L-Methionine + 0.0908319 UTP + 0.00309647 Ca2+ + 0.0472019 L-Tryptophan + 0.154519 L-Phenylalanine + 0.120677 L-Tyrosine + 0.0761465 L-Cysteine + 0.00309647 Tetrahydrofolate + 0.00309647 Cl- + 0.375389 L-Leucine + 0.00957837 dATP + 0.00309647 Putrescine + 0.0792636 L-Histidine + 0.184355 L-Proline + 0.200831 L-Asparagine + 0.00309647 Co2+ + 0.352233 L-Valine + 0.211073 L-Threonine + 0.00309647 Calomide + 0.00309647 10-Formyltetrahydrofolate + 0.00309647 K+ + 0.00309647 Riboflavin + 0.0224563 dGTP + 0.00309647 Mg + 0.00309647 Spermidine + 0.241799 L-Isoleucine + 0.00309647 5-Methyltetrahydrofolate + 0.0224563 dCTP + 0.00957837 TTP + 0.00309647 Siroheme + 0.0250106 Bactoprenyl diphosphate + 0.00309647 Fe2+ + 0.00309647 fe3 + 0.00309647 ACP + 0.00309647 2-Demethylmenaquinone 8 + 0.0250106 core oligosaccharide lipid A + 0.00309647 Menaquinone 8 + 0.010648 phosphatidylethanolamine dioctadecanoyl + 0.010648 Phosphatidylglycerol dioctadecanoyl + 0.00309647 Ubiquinone-8 + 0.0250106 Peptidoglycan polymer (n subunits) + 0.010648 Diisoheptadecanoylphosphatidylethanolamine + 0.010648 Dianteisoheptadecanoylphosphatidylethanolamine + 0.010648 Diisoheptadecanoylphosphatidylglycerol + 0.010648 Dianteisoheptadecanoylphosphatidylglycerol + 0.010648 Stearoylcardiolipin (B. subtilis) + 0.010648 Isoheptadecanoylcardiolipin (B. subtilis) + 0.010648 Anteisoheptadecanoylcardiolipin (B. subtilis) + Protein biosynthesis + DNA replication + RNA transcription → 40 ADP + 39.9969 Phosphate + 0.484587 PPi + 40 H+ + 0.00309647 Dimethylbenzimidazole + 0.00309647 Cobinamide + Biomass + 0.00309647 apo-ACP + 0.0250106 Peptidoglycan polymer (n-1 subunits) | cytosol | - | - | -
rxn10199_c0: Peptidoglycan subunit synthesis | Undecaprenyl-diphospho-N-acetylmuramoyl--N-acetylglucosamine-L-ala-D-glu-meso-2-6-diaminopimeloyl-D-ala-D-ala + Peptidoglycan polymer (n-1 subunits) ⇌ Bactoprenyl diphosphate + Peptidoglycan polymer (n subunits) | cytosol | - | RGI145_RS01590 and RGI145_RS20405 and RGI145_RS04225 | -
rxn10210_c0: isohexadecanoyl-glycerol-3-phosphate O-acyltransferase | Glycerol-3-phosphate + fa6coa → CoA + 1-isohexadecanoyl-sn-glycerol 3-phosphate | cytosol | 2.3.1.15 | RGI145_RS08820 and RGI145_RS07890 | -
rxn05456_c0: 14-methyl-pentadecanoyl-ACP:[acyl-carrier-protein] transferase | CoA + 2 H+ + 14-methyl-pentadecanoyl-ACP ⇌ fa6coa + ACP | cytosol | 2.3.1.0 | RGI145_RS11370 | -
rxn05457_c0: [Acyl-carrier-protein] acetyltransferase | CoA + Myristoyl-ACP ⇌ Myristoyl-CoA + ACP | cytosol | - | RGI145_RS11370 | -
rxn10203_c0: myristoyl-glycerol-3-phosphate O-acyltransferase | Glycerol-3-phosphate + Myristoyl-CoA → CoA + 1-tetradecanoyl-sn-glycerol 3-phosphate | cytosol | 2.3.1.15 | RGI145_RS08820 and RGI145_RS07890 | -
rxn10212_c0: myristoyl-1-acylglycerol-3-phosphate O-acyltransferase | H+ + Myristoyl-CoA + 1-tetradecanoyl-sn-glycerol 3-phosphate → CoA + 1,2-ditetradecanoyl-sn-glycerol 3-phosphate | cytosol | 2.3.1.51 | RGI145_RS15295 and RGI145_RS17855 | -
rxn05459_c0: stearyl-ACP:[acyl-carrier-protein] transferase | CoA + H+ + Octodecanoyl-ACP ⇌ strcoa + ACP | cytosol | 2.3.1.3 | RGI145_RS11370 | -
rxn10213_c0: stearoyl-1-acylglycerol-3-phosphate O-acyltransferase | H+ + strcoa + 1-octadecanoyl-sn-glycerol 3-phosphate → CoA + 1,2-dioctadecanoyl-sn-glycerol 3-phosphate | cytosol | 2.3.1.51 | RGI145_RS15295 and RGI145_RS17855 | -
rxn05453_c0: 13-methyl-tetra-decanoyl-ACP:[acyl-carrier-protein] transferase | CoA + 2 H+ + 13-methyl-tetra-decanoyl-ACP ⇌ fa3coa + ACP | cytosol | 2.3.1.0 | RGI145_RS11370 | -
rxn10208_c0: isopentadecanoyl-glycerol-3-phosphate O-acyltransferase | Glycerol-3-phosphate + fa3coa → CoA + 1-isopentadecanoyl-sn-glycerol 3-phosphate | cytosol | 2.3.1.15 | RGI145_RS08820 and RGI145_RS07890 | -
rxn10217_c0: isopentadecanoyl-1-acylglycerol-3-phosphate O-acyltransferase | fa3coa + 1-isopentadecanoyl-sn-glycerol 3-phosphate → CoA + H+ + 1,2-diisopentadecanoyl-sn-glycerol 3-phosphate | cytosol | 2.3.1.51 | RGI145_RS15295 and RGI145_RS17855 | -
rxn10223_c0: isopentadecanoyl-phosphatidate cytidylyltransferase | CTP + 1,2-diisopentadecanoyl-sn-glycerol 3-phosphate ⇌ PPi + H+ + CDP-1,2-diisopentadecanoylglycerol | cytosol | 2.7.7.41 | RGI145_RS10395 and RGI145_RS16670 | -
rxn10262_c0: isopentadecanoyl-CDPdiacylglycerol:sn-glycerol-3-phosphate 3-phosphatidyltransferase | Glycerol-3-phosphate + CDP-1,2-diisopentadecanoylglycerol ⇌ CMP + Diisopentadecanoylphosphatidylglycerophosphate | cytosol | 2.7.8.5 | RGI145_RS14180 | -
rxn10268_c0: isopentadecanoyl-Phosphatidylglycerophosphate phosphohydrolase | H2O + Diisopentadecanoylphosphatidylglycerophosphate → Phosphate + H+ + Diisopentadecanoylphosphatidylglycerol | cytosol | 3.1.3.27 | RGI145_RS09015 | -
rxn10229_c0: isopentadecanoyl-CDPdiacylglycerol-serine O-phosphatidyltransferase | L-Serine + CDP-1,2-diisopentadecanoylglycerol → CMP + 2 H+ + Diisopentadecanoylphosphatidylserine | cytosol | 2.7.8.8 | RGI145_RS04520 | -
rxn10235_c0: isopentadecanoyl-phosphatidylserine decarboxylase | 2 H+ + Diisopentadecanoylphosphatidylserine ⇌ CO2 + Diisopentadecanoylphosphatidylethanolamine | cytosol | 4.1.1.65 | RGI145_RS04515 | -
rxn05358_c0: 2-methylbutanoyl-CoA:[acyl-carrier-protein] transferase | 2-Methylbutyryl-CoA + ACP ⇌ CoA + H+ + 2-methylbutyryl-ACP | cytosol | 2.3.1.0 | RGI145_RS11370 | -
rxn05359_c0: 4-methyl-3-oxo-hexanoyl-ACP:malonyl-[acyl-carrier-protein] C-acyltransferase (decarboxylating) | Malonyl-acyl-carrierprotein- + 2-methylbutyryl-ACP → CO2 + ACP + 4-methyl-3-oxo-hexanoyl-ACP | cytosol | 2.3.1.0 | RGI145_RS05785 and RGI145_RS11385 and RGI145_RS08815 and RGI145_RS05780 | -
rxn05408_c0: 2-methylpropionyl-CoA:[acyl-carrier-protein] transferase | Isobutyryl-CoA + ACP ⇌ CoA + H+ + isobutyryl-ACP | cytosol | 2.3.1.0 | RGI145_RS11370 | -
rxn05409_c0: 2-methylpropionyl-ACP:malonyl-[acyl-carrier-protein] C-acyltransferase (decarboxylating) | Malonyl-acyl-carrierprotein- + isobutyryl-ACP → CO2 + ACP + 4-methyl-3-oxo-pentanoyl-ACP | cytosol | 2.3.1.0 | RGI145_RS05785 and RGI145_RS11385 and RGI145_RS08815 and RGI145_RS05780 | -
rxn05452_c0: 14-methyl-hexa-decanoyl-ACP:[acyl-carrier-protein] transferase | CoA + 2 H+ + 14-methyl-hexa-decanoyl-ACP ⇌ fa12coa + ACP | cytosol | 2.3.1.0 | RGI145_RS11370 | -
rxn10215_c0: anteisoheptadecanoyl-1-acylglycerol-3-phosphate O-acyltransferase | fa12coa + 1-anteisoheptadecanoyl-sn-glycerol 3-phosphate → CoA + H+ + 1,2-dianteisoheptadecanoyl-sn-glycerol 3-phosphate | cytosol | 2.3.1.51 | RGI145_RS15295 and RGI145_RS17855 | -
rxn10221_c0: anteisoheptadecanoyl-phosphatidate cytidylyltransferase | CTP + 1,2-dianteisoheptadecanoyl-sn-glycerol 3-phosphate ⇌ PPi + H+ + CDP-1,2-dianteisoheptadecanoylglycerol | cytosol | 2.7.7.41 | RGI145_RS10395 and RGI145_RS16670 | -
rxn10227_c0: anteisoheptadecanoyl-CDPdiacylglycerol-serine O-phosphatidyltransferase | L-Serine + CDP-1,2-dianteisoheptadecanoylglycerol → CMP + 2 H+ + Dianteisoheptadecanoylphosphatidylserine | cytosol | 2.7.8.8 | RGI145_RS04520 | -
rxn10233_c0: anteisoheptadecanoyl-phosphatidylserine decarboxylase | 2 H+ + Dianteisoheptadecanoylphosphatidylserine ⇌ CO2 + Dianteisoheptadecanoylphosphatidylethanolamine | cytosol | 4.1.1.65 | RGI145_RS04515 | -
rxn10260_c0: anteisoheptadecanoyl-CDPdiacylglycerol:sn-glycerol-3-phosphate 3-phosphatidyltransferase | Glycerol-3-phosphate + CDP-1,2-dianteisoheptadecanoylglycerol ⇌ CMP + Dianteisoheptadecanoylphosphatidylglycerophosphate | cytosol | 2.7.8.5 | RGI145_RS14180 | -
rxn10266_c0: anteisoheptadecanoyl-Phosphatidylglycerophosphate phosphohydrolase | H2O + Dianteisoheptadecanoylphosphatidylglycerophosphate → Phosphate + H+ + Dianteisoheptadecanoylphosphatidylglycerol | cytosol | 3.1.3.27 | RGI145_RS09015 | -
rxn10206_c0: anteisoheptadecanoyl-glycerol-3-phosphate O-acyltransferase | Glycerol-3-phosphate + fa12coa → CoA + 1-anteisoheptadecanoyl-sn-glycerol 3-phosphate | cytosol | 2.3.1.15 | RGI145_RS08820 and RGI145_RS07890 | -
rxn05451_c0: 12-methyl-tetra-decanoyl-ACP:[acyl-carrier-protein] transferase | CoA + 2 H+ + 12-methyl-tetra-decanoyl-ACP ⇌ fa4coa + ACP | cytosol | 2.3.1.0 | RGI145_RS11370 | -
rxn10209_c0: anteisopentadecanoyl-glycerol-3-phosphate O-acyltransferase | Glycerol-3-phosphate + fa4coa → CoA + 1-anteisopentadecanoyl-sn-glycerol 3-phosphate | cytosol | 2.3.1.15 | RGI145_RS08820 and RGI145_RS07890 | -
rxn10218_c0: anteisopentadecanoyl-1-acylglycerol-3-phosphate O-acyltransferase | fa4coa + 1-anteisopentadecanoyl-sn-glycerol 3-phosphate → CoA + H+ + 1,2-dianteisopentadecanoyl-sn-glycerol 3-phosphate | cytosol | 2.3.1.51 | RGI145_RS15295 and RGI145_RS17855 | -
rxn10224_c0: anteisopentadecanoyl-phosphatidate cytidylyltransferase | CTP + 1,2-dianteisopentadecanoyl-sn-glycerol 3-phosphate ⇌ PPi + H+ + CDP-1,2-dianteisopentadecanoylglycerol | cytosol | 2.7.7.41 | RGI145_RS16670 and RGI145_RS10395 | -
rxn10230_c0: anteisopentadecanoyl-CDPdiacylglycerol-serine O-phosphatidyltransferase | L-Serine + CDP-1,2-dianteisopentadecanoylglycerol → CMP + 2 H+ + Dianteisopentadecanoylphosphatidylserine | cytosol | 2.7.8.8 | RGI145_RS04520 | -
rxn10236_c0: anteisopentadecanoyl-phosphatidylserine decarboxylase | 2 H+ + Dianteisopentadecanoylphosphatidylserine ⇌ CO2 + Dianteisopentadecanoylphosphatidylethanolamine | cytosol | 4.1.1.65 | RGI145_RS04515 | -
rxn10263_c0: anteisopentadecanoyl-CDPdiacylglycerol:sn-glycerol-3-phosphate 3-phosphatidyltransferase | Glycerol-3-phosphate + CDP-1,2-dianteisopentadecanoylglycerol ⇌ CMP + Dianteisopentadecanoylphosphatidylglycerophosphate | cytosol | 2.7.8.5 | RGI145_RS14180 | -
rxn10269_c0: anteisopentadecanoyl-Phosphatidylglycerophosphate phosphohydrolase | H2O + Dianteisopentadecanoylphosphatidylglycerophosphate → Phosphate + H+ + Dianteisopentadecanoylphosphatidylglycerol | cytosol | 3.1.3.27 | RGI145_RS09015 | -
rxn05455_c0: 12-methyl-tridecanoyl-ACP:[acyl-carrier-protein] transferase | CoA + 2 H+ + 12-methyl-tridecanoyl-ACP ⇌ fa1coa + ACP | cytosol | 2.3.1.0 | RGI145_RS11370 | -
rxn10216_c0: isotetradecanoyl-1-acylglycerol-3-phosphate O-acyltransferase | fa1coa + 1-isotetradecanoyl-sn-glycerol 3-phosphate → CoA + H+ + 1,2-diisotetradecanoyl-sn-glycerol 3-phosphate | cytosol | 2.3.1.51 | RGI145_RS15295 and RGI145_RS17855 | -
rxn10222_c0: isotetradecanoyl-phosphatidate cytidylyltransferase | CTP + 1,2-diisotetradecanoyl-sn-glycerol 3-phosphate ⇌ PPi + H+ + CDP-1,2-diisotetradecanoylglycerol | cytosol | 2.7.7.41 | RGI145_RS10395 and RGI145_RS16670 | -
rxn10228_c0: isotetradecanoyl-CDPdiacylglycerol-serine O-phosphatidyltransferase | L-Serine + CDP-1,2-diisotetradecanoylglycerol → CMP + 2 H+ + Diisotetradecanoylphosphatidylserine | cytosol | 2.7.8.8 | RGI145_RS04520 | -
rxn10234_c0: isotetradecanoyl-phosphatidylserine decarboxylase | 2 H+ + Diisotetradecanoylphosphatidylserine ⇌ CO2 + Diisotetradecanoylphosphatidylethanolamine | cytosol | 4.1.1.65 | RGI145_RS04515 | -
rxn10261_c0: isotetradecanoyl-CDPdiacylglycerol:sn-glycerol-3-phosphate 3-phosphatidyltransferase | Glycerol-3-phosphate + CDP-1,2-diisotetradecanoylglycerol ⇌ CMP + Diisotetradecanoylphosphatidylglycerophosphate | cytosol | 2.7.8.5 | RGI145_RS14180 | -
rxn10267_c0: isotetradecanoyl-Phosphatidylglycerophosphate phosphohydrolase | H2O + Diisotetradecanoylphosphatidylglycerophosphate → Phosphate + H+ + Diisotetradecanoylphosphatidylglycerol | cytosol | 3.1.3.27 | RGI145_RS09015 | -
rxn10207_c0: isotetradecanoyl-glycerol-3-phosphate O-acyltransferase | Glycerol-3-phosphate + fa1coa → CoA + 1-isotetradecanoyl-sn-glycerol 3-phosphate | cytosol | 2.3.1.15 | RGI145_RS08820 and RGI145_RS07890 | -
rxn05454_c0: 15-methyl-hexa-decanoyl-ACP:[acyl-carrier-protein] transferase | CoA + 2 H+ + 15-methyl-hexa-decanoyl-ACP ⇌ fa11coa + ACP | cytosol | 2.3.1.0 | RGI145_RS11370 | -
rxn10205_c0: isoheptadecanoyl-glycerol-3-phosphate O-acyltransferase | Glycerol-3-phosphate + fa11coa → CoA + 1-isoheptadecanoyl-sn-glycerol 3-phosphate | cytosol | 2.3.1.15 | RGI145_RS08820 and RGI145_RS07890 | -
rxn10214_c0: isoheptadecanoyl-1-acylglycerol-3-phosphate O-acyltransferase | fa11coa + 1-isoheptadecanoyl-sn-glycerol 3-phosphate → CoA + H+ + 1,2-diisoheptadecanoyl-sn-glycerol 3-phosphate | cytosol | 2.3.1.51 | RGI145_RS15295 and RGI145_RS17855 | -
rxn10220_c0: isoheptadecanoyl-phosphatidate cytidylyltransferase | CTP + 1,2-diisoheptadecanoyl-sn-glycerol 3-phosphate ⇌ PPi + H+ + CDP-1,2-diisoheptadecanoylglycerol | cytosol | 2.7.7.41 | RGI145_RS16670 and RGI145_RS10395 | -
rxn10226_c0: isoheptadecanoyl-CDPdiacylglycerol-serine O-phosphatidyltransferase | L-Serine + CDP-1,2-diisoheptadecanoylglycerol → CMP + 2 H+ + Diisoheptadecanoylphosphatidylserine | cytosol | 2.7.8.8 | RGI145_RS04520 | -
rxn10232_c0: isoheptadecanoyl-phosphatidylserine decarboxylase | 2 H+ + Diisoheptadecanoylphosphatidylserine ⇌ CO2 + Diisoheptadecanoylphosphatidylethanolamine | cytosol | 4.1.1.65 | RGI145_RS04515 | -
rxn10259_c0: isoheptadecanoyl-CDPdiacylglycerol:sn-glycerol-3-phosphate 3-phosphatidyltransferase | Glycerol-3-phosphate + CDP-1,2-diisoheptadecanoylglycerol ⇌ CMP + Diisoheptadecanoylphosphatidylglycerophosphate | cytosol | 2.7.8.5 | RGI145_RS14180 | -
rxn10265_c0: isoheptadecanoyl-Phosphatidylglycerophosphate phosphohydrolase | H2O + Diisoheptadecanoylphosphatidylglycerophosphate → Phosphate + H+ + Diisoheptadecanoylphosphatidylglycerol | cytosol | 3.1.3.27 | RGI145_RS09015 | -
rxn05383_c0: 3-methylbutanoyl-CoA:[acyl-carrier-protein] transferase | Isovaleryl-CoA + ACP ⇌ CoA + H+ + isovaleryl-ACP | cytosol | 2.3.1.0 | RGI145_RS11370 | -
rxn05384_c0: 3-methylbutanoyl-ACP:malonyl-[acyl-carrier-protein] C-acyltransferase (decarboxylating) | Malonyl-acyl-carrierprotein- + isovaleryl-ACP → CO2 + ACP + 5-methyl-3-oxo-hexanoyl-ACP | cytosol | 2.3.1.0 | RGI145_RS05780 and RGI145_RS05785 and RGI145_RS11385 and RGI145_RS08815 | -
rxn05385_c0: 5-methyl-3-oxo-hexanoyl-ACP:NADP+ oxidoreductase | NADPH + H+ + 5-methyl-3-oxo-hexanoyl-ACP ⇌ NADP + 5-methyl-3-hydroxy-hexanoyl-ACP | cytosol | 1.1.1.0 | RGI145_RS16390 and RGI145_RS05035 and RGI145_RS18395 and RGI145_RS11835 and RGI145_RS18400 and RGI145_RS13720 and RGI145_RS14775 and RGI145_RS21450 and RGI145_RS10085 and RGI145_RS15385 and RGI145_RS11375 and RGI145_RS08720 and RGI145_RS22355 and RGI145_RS21560 and RGI145_RS22035 and RGI145_RS22525 and RGI145_RS07280 and RGI145_RS18670 and RGI145_RS22480 and RGI145_RS13165 and RGI145_RS18455 and RGI145_RS20120 and RGI145_RS19025 and RGI145_RS14920 and RGI145_RS15905 | -
rxn05386_c0: 5-methyl-3-hydroxy-hexanoyl-ACP hydro-lyase | 5-methyl-3-hydroxy-hexanoyl-ACP → H2O + 5-methyl-trans-hex-2-enoyl-ACP | cytosol | 4.2.1.0 | - | -
rxn05439_c0: 5-methyl-trans-hex-2-enoyl-ACP:NAD+ oxidoreductase (A-specific) | NADH + H+ + 5-methyl-trans-hex-2-enoyl-ACP → NAD + 5-methyl-hexanoyl-ACP | cytosol | 1.3.1.0 | RGI145_RS18835 and RGI145_RS07380 | -
rxn05388_c0: 5-methyl-hexanoyl-ACP:malonyl-[acyl-carrier-protein] C-acyltransferase (decarboxylating) | Malonyl-acyl-carrierprotein- + 5-methyl-hexanoyl-ACP → CO2 + ACP + 7-methyl-3-oxo-octanoyl-ACP | cytosol | 2.3.1.0 | RGI145_RS05780 and RGI145_RS05785 and RGI145_RS11385 and RGI145_RS08815 | -
rxn05389_c0: 7-methyl-3-oxo-octanoyl-ACP:NADP+ oxidoreductase | NADPH + H+ + 7-methyl-3-oxo-octanoyl-ACP ⇌ NADP + 7-methyl-3-hydroxy-octanoyl-ACP | cytosol | 1.1.1.0 | RGI145_RS16390 and RGI145_RS05035 and RGI145_RS18395 and RGI145_RS11835 and RGI145_RS18400 and RGI145_RS13720 and RGI145_RS14775 and RGI145_RS21450 and RGI145_RS10085 and RGI145_RS15385 and RGI145_RS11375 and RGI145_RS08720 and RGI145_RS22355 and RGI145_RS21560 and RGI145_RS22035 and RGI145_RS22525 and RGI145_RS07280 and RGI145_RS18670 and RGI145_RS22480 and RGI145_RS13165 and RGI145_RS18455 and RGI145_RS20120 and RGI145_RS19025 and RGI145_RS14920 and RGI145_RS15905 | -
rxn05390_c0: 7-methyl-3-hydroxy-octanoyl-ACP hydro-lyase | 7-methyl-3-hydroxy-octanoyl-ACP → H2O + 7-methyl-trans-oct-2-enoyl-ACP | cytosol | 4.2.1.0 | - | -
rxn05440_c0: 7-methyl-trans-oct-2-enoyl-ACP:NAD+ oxidoreductase (A-specific) | NADH + H+ + 7-methyl-trans-oct-2-enoyl-ACP → NAD + 7-methyl-octanoyl-ACP | cytosol | 1.3.1.0 | RGI145_RS18835 and RGI145_RS07380 | -
rxn05392_c0: 7-methyl-octanoyl-ACP:malonyl-[acyl-carrier-protein] C-acyltransferase (decarboxylating) | Malonyl-acyl-carrierprotein- + 7-methyl-octanoyl-ACP → CO2 + ACP + 9-methyl-3-oxo-decanoyl-ACP | cytosol | 2.3.1.0 | RGI145_RS05785 and RGI145_RS11385 and RGI145_RS08815 and RGI145_RS05780 | -
rxn05393_c0: 9-methyl-3-oxo-decanoyl-ACP:NADP+ oxidoreductase | NADPH + H+ + 9-methyl-3-oxo-decanoyl-ACP ⇌ NADP + 9-methyl-3-hydroxy-decanoyl-ACP | cytosol | 1.1.1.0 | RGI145_RS16390 and RGI145_RS05035 and RGI145_RS18395 and RGI145_RS11835 and RGI145_RS18400 and RGI145_RS13720 and RGI145_RS14775 and RGI145_RS21450 and RGI145_RS10085 and RGI145_RS15385 and RGI145_RS11375 and RGI145_RS08720 and RGI145_RS22355 and RGI145_RS21560 and RGI145_RS22035 and RGI145_RS22525 and RGI145_RS07280 and RGI145_RS18670 and RGI145_RS22480 and RGI145_RS13165 and RGI145_RS18455 and RGI145_RS20120 and RGI145_RS19025 and RGI145_RS14920 and RGI145_RS15905 | -
rxn05394_c0: 9-methyl-3-hydroxy-decanoyl-ACP hydro-lyase | 9-methyl-3-hydroxy-decanoyl-ACP → H2O + 9-methyl-trans-dec-2-enoyl-ACP | cytosol | 4.2.1.0 | - | -
rxn05441_c0: 9-methyl-trans-dec-2-enoyl-ACP:NAD+ oxidoreductase (A-specific) | NADH + H+ + 9-methyl-trans-dec-2-enoyl-ACP → NAD + 9-methyl-decanoyl-ACP | cytosol | 1.3.1.0 | RGI145_RS18835 and RGI145_RS07380 | -
rxn05396_c0: 9-methyl-decanoyl-ACP:malonyl-[acyl-carrier-protein] C-acyltransferase (decarboxylating) | Malonyl-acyl-carrierprotein- + 9-methyl-decanoyl-ACP → CO2 + ACP + 11-methyl-3-oxo-dodecanoyl-ACP | cytosol | 2.3.1.0 | RGI145_RS05785 and RGI145_RS11385 and RGI145_RS08815 and RGI145_RS05780 | -
rxn05397_c0: 11-methyl-3-oxo-dodecanoyl-ACP:NADP+ oxidoreductase | NADPH + H+ + 11-methyl-3-oxo-dodecanoyl-ACP ⇌ NADP + 11-methyl-3-hydroxy-dodecanoyl-ACP | cytosol | 1.1.1.0 | RGI145_RS05035 and RGI145_RS16390 and RGI145_RS18395 and RGI145_RS11835 and RGI145_RS18400 and RGI145_RS13720 and RGI145_RS14775 and RGI145_RS21450 and RGI145_RS10085 and RGI145_RS11375 and RGI145_RS15385 and RGI145_RS08720 and RGI145_RS22355 and RGI145_RS21560 and RGI145_RS22035 and RGI145_RS22525 and RGI145_RS07280 and RGI145_RS18670 and RGI145_RS22480 and RGI145_RS13165 and RGI145_RS18455 and RGI145_RS19025 and RGI145_RS20120 and RGI145_RS14920 and RGI145_RS15905 | -
rxn05398_c0: 11-methyl-3-hydroxy-dodecanoyl-ACP hydro-lyase | 11-methyl-3-hydroxy-dodecanoyl-ACP → H2O + 11-methyl-trans-dodec-2-enoyl-ACP | cytosol | 4.2.1.0 | - | -
rxn05442_c0: 11-methyl-trans-dodec-2-enoyl-ACP:NAD+ oxidoreductase (A-specific) | NADH + H+ + 11-methyl-trans-dodec-2-enoyl-ACP → NAD + 11-methyl-dodecanoyl-ACP | cytosol | 1.3.1.0 | RGI145_RS18835 and RGI145_RS07380 | -
rxn05400_c0: 11-methyl-dodecanoyl-ACP:malonyl-[acyl-carrier-protein] C-acyltransferase (decarboxylating) | Malonyl-acyl-carrierprotein- + 11-methyl-dodecanoyl-ACP → CO2 + ACP + 13-methyl-3-oxo-tetra-decanoyl-ACP | cytosol | 2.3.1.0 | RGI145_RS05785 and RGI145_RS11385 and RGI145_RS08815 and RGI145_RS05780 | -
rxn05401_c0: 13-methyl-3-oxo-tetra-decanoyl-ACP:NADP+ oxidoreductase | NADPH + H+ + 13-methyl-3-oxo-tetra-decanoyl-ACP ⇌ NADP + 13-methyl-3-hydroxy-tetra-decanoyl-ACP | cytosol | 1.1.1.0 | RGI145_RS05035 and RGI145_RS16390 and RGI145_RS18395 and RGI145_RS11835 and RGI145_RS18400 and RGI145_RS13720 and RGI145_RS14775 and RGI145_RS21450 and RGI145_RS10085 and RGI145_RS11375 and RGI145_RS15385 and RGI145_RS08720 and RGI145_RS22355 and RGI145_RS21560 and RGI145_RS22035 and RGI145_RS22525 and RGI145_RS07280 and RGI145_RS18670 and RGI145_RS22480 and RGI145_RS13165 and RGI145_RS18455 and RGI145_RS19025 and RGI145_RS20120 and RGI145_RS14920 and RGI145_RS15905 | -
rxn05402_c0: 13-methyl-3-hydroxy-tetra-decanoyl-ACP hydro-lyase | 13-methyl-3-hydroxy-tetra-decanoyl-ACP → H2O + 13-methyl-trans-tetra-dec-2-enoyl-ACP | cytosol | 4.2.1.0 | - | -
rxn05443_c0: 13-methyl-trans-tetra-dec-2-enoyl-ACP:NAD+ oxidoreductase (A-specific) | NADH + H+ + 13-methyl-trans-tetra-dec-2-enoyl-ACP → NAD + 13-methyl-tetra-decanoyl-ACP | cytosol | 1.3.1.0 | RGI145_RS18835 and RGI145_RS07380 | -
rxn05404_c0: 13-methyl-tetra-decanoyl-ACP:malonyl-[acyl-carrier-protein] C-acyltransferase (decarboxylating) | Malonyl-acyl-carrierprotein- + 13-methyl-tetra-decanoyl-ACP → CO2 + ACP + 15-methyl-3-oxo-hexa-decanoyl-ACP | cytosol | 2.3.1.0 | RGI145_RS05785 and RGI145_RS11385 and RGI145_RS08815 and RGI145_RS05780 | -
rxn05405_c0: 15-methyl-3-oxo-hexa-decanoyl-ACP:NADP+ oxidoreductase | NADPH + H+ + 15-methyl-3-oxo-hexa-decanoyl-ACP ⇌ NADP + 15-methyl-3-hydroxy-hexa-decanoyl-ACP | cytosol | 1.1.1.0 | RGI145_RS05035 and RGI145_RS16390 and RGI145_RS18395 and RGI145_RS11835 and RGI145_RS18400 and RGI145_RS13720 and RGI145_RS14775 and RGI145_RS21450 and RGI145_RS10085 and RGI145_RS11375 and RGI145_RS15385 and RGI145_RS08720 and RGI145_RS22355 and RGI145_RS21560 and RGI145_RS22035 and RGI145_RS22525 and RGI145_RS07280 and RGI145_RS18670 and RGI145_RS22480 and RGI145_RS20120 and RGI145_RS18455 and RGI145_RS19025 and RGI145_RS13165 and RGI145_RS14920 and RGI145_RS15905 | -
rxn05406_c0: 15-methyl-3-hydroxy-hexa-decanoyl-ACP hydro-lyase | 15-methyl-3-hydroxy-hexa-decanoyl-ACP → H2O + 15-methyl-trans-hexa-dec-2-enoyl-ACP | cytosol | 4.2.1.0 | - | -
rxn05444_c0: 15-methyl-trans-hexa-dec-2-enoyl-ACP:NAD+ oxidoreductase (A-specific) | NADH + H+ + 15-methyl-trans-hexa-dec-2-enoyl-ACP → NAD + 15-methyl-hexa-decanoyl-ACP | cytosol | 1.3.1.0 | RGI145_RS18835 and RGI145_RS07380 | -
rxn05410_c0: 4-methyl-3-oxo-pentanoyl-ACP:NADP+ oxidoreductase | NADPH + H+ + 4-methyl-3-oxo-pentanoyl-ACP ⇌ NADP + 4-methyl-3-hydroxy-pentanoyl-ACP | cytosol | 1.1.1.0 | RGI145_RS05035 and RGI145_RS16390 and RGI145_RS18395 and RGI145_RS11835 and RGI145_RS18400 and RGI145_RS13720 and RGI145_RS14775 and RGI145_RS21450 and RGI145_RS10085 and RGI145_RS11375 and RGI145_RS15385 and RGI145_RS08720 and RGI145_RS22355 and RGI145_RS21560 and RGI145_RS22035 and RGI145_RS22525 and RGI145_RS07280 and RGI145_RS18670 and RGI145_RS22480 and RGI145_RS13165 and RGI145_RS18455 and RGI145_RS19025 and RGI145_RS20120 and RGI145_RS14920 and RGI145_RS15905 | -
rxn05360_c0: 4-methyl-3-oxo-hexanoyl-ACP:NADP+ oxidoreductase | NADPH + H+ + 4-methyl-3-oxo-hexanoyl-ACP ⇌ NADP + 4-methyl-3-hydroxy-hexanoyl-ACP | cytosol | 1.1.1.0 | RGI145_RS16390 and RGI145_RS05035 and RGI145_RS18395 and RGI145_RS11835 and RGI145_RS18400 and RGI145_RS13720 and RGI145_RS14775 and RGI145_RS21450 and RGI145_RS10085 and RGI145_RS15385 and RGI145_RS11375 and RGI145_RS08720 and RGI145_RS22355 and RGI145_RS21560 and RGI145_RS22035 and RGI145_RS22525 and RGI145_RS07280 and RGI145_RS18670 and RGI145_RS22480 and RGI145_RS20120 and RGI145_RS13165 and RGI145_RS18455 and RGI145_RS19025 and RGI145_RS14920 and RGI145_RS15905 | -
rxn05361_c0: 4-methyl-3-hydroxy-hexanoyl-ACP hydro-lyase | 4-methyl-3-hydroxy-hexanoyl-ACP → H2O + 4-methyl-trans-hex-2-enoyl-ACP | cytosol | 4.2.1.0 | - | -
rxn05433_c0: 4-methyl-trans-hex-2-enoyl-ACP:NAD+ oxidoreductase (A-specific) | NADH + H+ + 4-methyl-trans-hex-2-enoyl-ACP → NAD + 4-methyl-hexanoyl-ACP | cytosol | 1.3.1.0 | RGI145_RS18835 and RGI145_RS07380 | -
rxn05363_c0: 4-methyl-hexanoyl-ACP:malonyl-[acyl-carrier-protein] C-acyltransferase (decarboxylating) | Malonyl-acyl-carrierprotein- + 4-methyl-hexanoyl-ACP → CO2 + ACP + 6-methyl-3-oxo-octanoyl-ACP | cytosol | 2.3.1.0 | RGI145_RS05785 and RGI145_RS11385 and RGI145_RS08815 and RGI145_RS05780 | -
rxn05364_c0: 6-methyl-3-oxo-octanoyl-ACP:NADP+ oxidoreductase | NADPH + H+ + 6-methyl-3-oxo-octanoyl-ACP ⇌ NADP + 6-methyl-3-hydroxy-octanoyl-ACP | cytosol | 1.1.1.0 | RGI145_RS05035 and RGI145_RS16390 and RGI145_RS18395 and RGI145_RS11835 and RGI145_RS18400 and RGI145_RS13720 and RGI145_RS14775 and RGI145_RS21450 and RGI145_RS10085 and RGI145_RS11375 and RGI145_RS15385 and RGI145_RS08720 and RGI145_RS22355 and RGI145_RS21560 and RGI145_RS22035 and RGI145_RS22525 and RGI145_RS07280 and RGI145_RS18670 and RGI145_RS22480 and RGI145_RS20120 and RGI145_RS13165 and RGI145_RS19025 and RGI145_RS18455 and RGI145_RS14920 and RGI145_RS15905 | -
rxn05365_c0: 6-methyl-3-hydroxy-octanoyl-ACP hydro-lyase | 6-methyl-3-hydroxy-octanoyl-ACP → H2O + 6-methyl-trans-oct-2-enoyl-ACP | cytosol | 4.2.1.0 | - | -
rxn05434_c0: 6-methyl-trans-oct-2-enoyl-ACP:NAD+ oxidoreductase (A-specific) | NADH + H+ + 6-methyl-trans-oct-2-enoyl-ACP → NAD + 6-methyl-octanoyl-ACP | cytosol | 1.3.1.0 | RGI145_RS18835 and RGI145_RS07380 | -
rxn05367_c0: 6-methyl-octanoyl-ACP:malonyl-[acyl-carrier-protein] C-acyltransferase (decarboxylating) | Malonyl-acyl-carrierprotein- + 6-methyl-octanoyl-ACP → CO2 + ACP + 8-methyl-3-oxo-decanoyl-ACP | cytosol | 2.3.1.0 | RGI145_RS05785 and RGI145_RS11385 and RGI145_RS08815 and RGI145_RS05780 | -
rxn05368_c0: 8-methyl-3-oxo-decanoyl-ACP:NADP+ oxidoreductase | NADPH + H+ + 8-methyl-3-oxo-decanoyl-ACP ⇌ NADP + 8-methyl-3-hydroxy-decanoyl-ACP | cytosol | 1.1.1.0 | RGI145_RS05035 and RGI145_RS16390 and RGI145_RS18395 and RGI145_RS11835 and RGI145_RS18400 and RGI145_RS13720 and RGI145_RS14775 and RGI145_RS21450 and RGI145_RS10085 and RGI145_RS11375 and RGI145_RS15385 and RGI145_RS08720 and RGI145_RS22355 and RGI145_RS21560 and RGI145_RS22035 and RGI145_RS22525 and RGI145_RS07280 and RGI145_RS18670 and RGI145_RS22480 and RGI145_RS13165 and RGI145_RS18455 and RGI145_RS19025 and RGI145_RS20120 and RGI145_RS14920 and RGI145_RS15905 | -
rxn05369_c0: 8-methyl-3-hydroxy-decanoyl-ACP hydro-lyase | 8-methyl-3-hydroxy-decanoyl-ACP → H2O + 8-methyl-trans-dec-2-enoyl-ACP | cytosol | 4.2.1.0 | - | -